Cardiolipin Biosynthesis CL(13:0/i-13:0/i-13:0/i-16:0) (SMP0197233)

Organism: Homo sapiens
Category: Metabolite Pathway / Metabolic

Description
Cardiolipin (CL) is an important component of the inner mitochondrial membrane where it constitutes about 20% of the total lipid composition. It is essential for the optimal function of numerous enzymes that are involved in mitochondrial energy metabolism (Wikipedia). Cardiolipin biosynthesis occurs mainly in the mitochondria, but there also exists an alternative synthesis route for CDP-diacylglycerol that takes place in the endoplasmic reticulum. This second route may supplement this pathway. All membrane-localized enzymes are coloured dark green in the image. First, dihydroxyacetone phosphate (or glycerone phosphate) from glycolysis is used by the cytosolic enzyme glycerol-3-phosphate dehydrogenase [NAD(+)] to synthesize sn-glycerol 3-phosphate. Second, the mitochondrial outer membrane enzyme glycerol-3-phosphate acyltransferase esterifies an acyl-group to the sn-1 position of sn-glycerol 3-phosphate to form 1-acyl-sn-glycerol 3-phosphate (lysophosphatidic acid or LPA). Third, the enzyme 1-acyl-sn-glycerol-3-phosphate acyltransferase converts LPA into phosphatidic acid (PA or 1,2-diacyl-sn-glycerol 3-phosphate) by esterifying an acyl-group to the sn-2 position of the glycerol backbone. PA is then transferred to the inner mitochondrial membrane to continue cardiolipin synthesis. Fourth, magnesium-dependent phosphatidate cytidylyltransferase catalyzes the conversion of PA into CDP-diacylglycerol. Fifth, CDP-diacylglycerol--glycerol-3-phosphate 3-phosphatidyltransferase synthesizes phosphatidylglycerophosphate (PGP). Sixth, phosphatidylglycerophosphatase and protein-tyrosine phosphatase dephosphorylates PGP to form phosphatidylglycerol (PG). Last, cardiolipin synthase catalyzes the synthesis of cardiolipin by transferring a phosphatidyl group from a second CDP-diacylglycerol to PG. It requires a divalent metal cation cofactor.

Proteins
Glycerol-3-phosphate dehydrogenase [NAD(+)], cytoplasmic (GPD1, P21695); 1-Acyl-sn-glycerol-3-phosphate acyltransferase epsilon (AGPAT5, Q9NUQ2); Phosphatidate cytidylyltransferase 2 (CDS2, O95674); CDP-diacylglycerol--glycerol-3-phosphate 3-phosphatidyltransferase, mitochondrial (PGS1, Q32NB8); Phosphatidylglycerophosphatase and protein-tyrosine phosphatase 1 (PTPMT1, Q8WUK0); Cardiolipin synthase (CRLS1, Q9UJA2); Glycerol-3-phosphate acyltransferase

Genes in the diagram
GPAM

Metabolites
CDP-DG(i-13:0/i-16:0); Coenzyme A; Cytidine monophosphate; Cytidine triphosphate; Dihydroxyacetone phosphate; Glycerol 3-phosphate; Hydrogen Ion; Isotridecanoyl-CoA; NAD; NADH; PG(16:0/16:0); Phosphate; Pyrophosphate; Tridecanoyl-CoA; Water

Reactions among these elements
1. Dihydroxyacetone phosphate + NADH => Glycerol 3-phosphate + NAD; catalysed by Glycerol-3-phosphate dehydrogenase [NAD(+)], cytoplasmic (GPD1)

References
PMID 16678169, PMID 21173190, PMID 22409430, PMID 18238778, PMID 16460752, PMID 24549054, PMID 7772607, PMID 14702039, PMID 17974005